One subsystem of Caulo_base (Unsaif/metabolic_modelling_advancements), a genome-scale metabolic model of an organism or community that the file does not name: 5 reactions and 4 genes.
The model file names no subsystems; reactions are grouped by the subsystem or pathway that their identifiers have in BiGG, VMH, KEGG or MetaCyc, so a group may be only a fragment of its pathway.

1. FORAMD, EC 3.5.1.49
   H2O + Formamide -> Formate + Ammonium  (cytosol)
   Genes: YP_002518069.1

2. Glyoxalate carboligase, EC 4.1.1.47
   2 Glyoxylate + H+ -> CO2 + 2 Hydroxy 3 oxopropanoate  (cytosol)

3. 2 hydroxy 3 oxopropionate reductase  NAD, EC 1.1.1, 1.1.1.60
   (R)-Glycerate + NAD+ <-> H+ + NADH + 2 Hydroxy 3 oxopropanoate  (cytosol)
   Genes: YP_002517018.1

4. Alpha N arabinofuranosidase
   3 H2O + Alpha L Arabinan -> 3 L-Arabinose  (extracellular space)
   Genes: YP_002516862.2

5. Maltodextrin glucosidase  dextrin
   2 H2O + Dextrin -> 2 D-Glucose  (cytosol)
   Genes: YP_002517741.1

Genes: YP_002518069.1, YP_002517018.1, YP_002516862.2, YP_002517741.1

Subsystem: Carbohydrates and related molecules